BiGGr 562_28411: genome-scale metabolic model of Escherichia coli (genome 562.28411)
A strain model in the BiGGr repository.

The model has 2732 reactions, 1936 metabolites and 1550 genes. Metabolites by compartment: cytosol 1127, periplasm 467, extracellular space 342.
The model file names no subsystems; reactions are grouped by the subsystem or pathway that their identifiers have in BiGG, VMH, KEGG or MetaCyc, so a group may be only a fragment of its pathway.

Subsystems (reactions, genes):
- Reactions with no subsystem: 579, 265
- Exchange and demand reactions: 337, 0
- Transport, Inner Membrane: 301, 280
- Transport, Outer Membrane Porin: 268, 9
- Alternate Carbon Metabolism: 208, 215
- Cofactor and Prosthetic Group Biosynthesis: 145, 132
- Transport: 132, 107
- Nucleotide Salvage Pathway: 128, 84
- Inorganic Ion Transport and Metabolism: 68, 69
- Cell Envelope Biosynthesis: 54, 41
- Oxidative Phosphorylation: 49, 94
- Glycerophospholipid metabolism: 39, 11
- Transport, Outer Membrane: 39, 21
- Arginine and proline metabolism: 38, 40
- Membrane Lipid Metabolism: 29, 10
- Purine and Pyrimidine Biosynthesis: 26, 21
- Tyrosine, Tryptophan, and Phenylalanine Metabolism: 24, 24
- Lipopolysaccharide Biosynthesis / Recycling: 22, 23
- Threonine and Lysine Metabolism: 19, 25
- Glycolysis / Gluconeogenesis: 18, 32
- Glycine and Serine Metabolism: 18, 20
- Valine, leucine, and isoleucine metabolism: 16, 16
- Nitrogen metabolism: 14, 12
- Methionine Metabolism: 14, 10
- Citric Acid Cycle: 12, 21
- Cysteine Metabolism: 12, 20
- Pentose phosphate pathway: 12, 14
- Nucleotide Metabolism: 9, 9
- Pyruvate metabolism: 9, 34
- Methylglyoxal Metabolism: 9, 10
- Alanine and Aspartate Metabolism: 8, 12
- Histidine metabolism: 8, 9
- Metabolite Repair: 8, 2
- Anaplerotic Reactions: 7, 10
- Folate Metabolism: 7, 8
- Cofactor and Prosthetic Group Metabolism: 5, 7
- Glyoxylate Metabolism: 5, 4
- Murein Recycling: 5, 5
- Glutamate metabolism: 4, 6
- Purine metabolism: 3, 2
- Amino Acid Metabolism: 2, 2
- Carbohydrates and related molecules: 2, 4
- Alternate Carbon: 2, 1
- Inorganic polyphosphates metabolism: 1, 3
- Vitamins & Cofactor Biosynthesis: 1, 1
- Nicotinate and nicotinamide metabolism: 1, 2
- Cell Wall/Membrane/Envelope Metabolism: 1, 1
- Folate biosynthesis: 1, 1
- Nucleotides and nucleic acids: 1, 0
- Carbohydrate Metabolism: 1, 1
- Pyrimidine metabolism: 1, 2
- Glycine, serine and threonine metabolism: 1, 1
- Alternate Carbon and Nitrogen source, Amines and Polyamines Metabolism: 1, 1
- Galactose metabolism: 1, 1
- Amino acids and related molecules: 1, 1
- ROS Detoxification: 1, 2
- Other Amino Acid Metabolism: 1, 1
- Biomass and maintenance functions: 1, 0
- Benzoate degradation: 1, 1
- Glutathione metabolism: 1, 1
- Vitamin B6 metabolism: 1, 1

Biomass reaction Biomass reaction: 0.000223 (6R)-10-formyltetrahydrofolate(2-) [cytosol] + 2.6e-05 di-mu-sulfido-diiron(2+) [cytosol] + 0.000223 3-(all-trans-octaprenyl)benzene-1,2-diol [cytosol] + 0.00026 tetra-mu3-sulfido-tetrairon(2+) [cytosol] + 0.513689 L-alanine [cytosol] + 0.000223 (S)-S-adenosyl-L-methionine [cytosol] + 0.295792 L-argininium(1+) [cytosol] + 0.241055 L-asparagine [cytosol] + 0.241055 L-aspartate(1-) [cytosol] + 75.5522 ATP(4-) [cytosol] + 2e-06 biotinate [cytosol] + 0.005205 calcium(2+) [cytosol] + 0.005205 chloride [cytosol] + 0.000576 coenzyme A(4-) [cytosol] + 2.5e-05 cobalt(2+) [cytosol] + 0.133508 CTP(4-) [cytosol] + 0.000709 copper(2+) [cytosol] + 0.09158 L-cysteine zwitterion [cytosol] + 0.026166 dATP(4-) [cytosol] + 0.027017 dCTP(4-) [cytosol] + 0.027017 dGTP(4-) [cytosol] + 0.026166 dTTP(4-) [cytosol] + 0.000223 Flavin adenine dinucleotide oxidized [cytosol] + 0.006715 iron(2+) [cytosol] + 0.007808 iron(3+) [cytosol] + 0.26316 L-glutamine [cytosol] + 0.26316 L-glutamate(1-) [cytosol] + 0.612638 glycine [cytosol] + 0.215096 GTP(4-) [cytosol] + 70.0288 water [cytosol] + 0.094738 L-histidine zwitterion [cytosol] + 0.290529 L-isoleucine zwitterion [cytosol] + 0.195193 potassium(1+) [cytosol] + 0.019456 (KDO)2-lipid IVA(6-) [extracellular space] + 0.450531 L-leucine zwitterion [cytosol] + 0.343161 L-lysinium(1+) [cytosol] + 0.153686 L-methionine [cytosol] + 0.008675 magnesium(2+) [cytosol] + 0.000223 (6R)-5,10-methylenetetrahydrofolate(2-) [cytosol] + 0.000691 manganese(2+) [cytosol] + 7e-06 molybdate [cytosol] + 0.013894 Two disacharide linked murein units, pentapeptide crosslinked tetrapeptide (A2pm->D-ala) (middle of chain) [periplasm] + 0.001831 NAD(1-) [cytosol] + 0.000447 NADP(3-) [cytosol] + 0.013013 ammonium [cytosol] + 0.000323 nickel(2+) [cytosol] + 0.063814 1,2-dihexadecanoyl-sn-glycero-3-phosphoethanolamine zwitterion [periplasm] + 0.075214 Phosphatidylethanolamine (dihexadec-9enoyl, n-C16:1) [periplasm] + 0.185265 L-phenylalanine zwitterion [cytosol] + 0.000223 ferroheme b(2-) [cytosol] + 0.221055 L-proline [cytosol] + 0.000223 pyridoxal 5'-phosphate(2-) [cytosol] + 0.000223 riboflavin [cytosol] + 0.215792 L-serine [cytosol] + 0.000223 siroheme(8-) [cytosol] + 0.004338 sulfate [cytosol] + 9.8e-05 succinyl-CoA(5-) [cytosol] + 0.000223 (6S)-5,6,7,8-tetrahydrofolate(2-) [cytosol] + 0.000223 thiamine(1+) diphosphate(3-) [cytosol] + 0.253687 L-threonine zwitterion [cytosol] + 0.056843 L-tryptophan zwitterion [cytosol] + 0.137896 L-tyrosine [cytosol] + 5.5e-05 ditrans,polycis-undecaprenyl diphosphate(3-) [cytosol] + 0.144104 UTP(4-) [cytosol] + 0.423162 L-valine zwitterion [cytosol] + 0.000341 zinc(2+) [cytosol] => 75.3772 ADP(3-) [cytosol] + 75.3772 hydron [cytosol] + 75.3732 hydrogenphosphate [cytosol] + 0.773903 diphosphate(3-) [cytosol]

Biomass reaction Biomass reaction: 0.000223 (6R)-10-formyltetrahydrofolate(2-) [cytosol] + 0.000223 2-demethylmenaquinol-8 [cytosol] + 2.5e-05 di-mu-sulfido-diiron(2+) [cytosol] + 0.000248 tetra-mu3-sulfido-tetrairon(2+) [cytosol] + 0.000223 5-Methyltetrahydrofolate [cytosol] + 0.000279 acetyl-CoA(4-) [cytosol] + 0.000223 cobamamide [cytosol] + 0.499149 L-alanine [cytosol] + 0.000223 (S)-S-adenosyl-L-methionine [cytosol] + 0.28742 L-argininium(1+) [cytosol] + 0.234232 L-asparagine [cytosol] + 0.234232 L-aspartate(1-) [cytosol] + 75.5522 ATP(4-) [cytosol] + 2e-06 biotinate [cytosol] + 0.004952 calcium(2+) [cytosol] + 0.000223 chorismate(2-) [cytosol] + 0.004952 chloride [cytosol] + 0.002944 Cardiolipin (tetrahexadecanoyl, n-C16:0) [periplasm] + 0.00229 Cardiolipin (tetrahexadec-9-enoyl, n-C16:1) [periplasm] + 0.00118 Cardiolipin (tetraoctadec-11-enoyl, n-C18:1) [periplasm] + 0.000168 coenzyme A(4-) [cytosol] + 2.4e-05 cobalt(2+) [cytosol] + 0.008151 Core oligosaccharide lipid A [extracellular space] + 0.129799 CTP(4-) [cytosol] + 0.000674 copper(2+) [cytosol] + 0.088988 L-cysteine zwitterion [cytosol] + 0.024805 dATP(4-) [cytosol] + 0.025612 dCTP(4-) [cytosol] + 0.025612 dGTP(4-) [cytosol] + 0.024805 dTTP(4-) [cytosol] + 0.000223 enterobactin [cytosol] + 0.000223 Flavin adenine dinucleotide oxidized [cytosol] + 0.006388 iron(2+) [cytosol] + 0.007428 iron(3+) [cytosol] + 0.255712 L-glutamine [cytosol] + 0.255712 L-glutamate(1-) [cytosol] + 0.595297 glycine [cytosol] + 0.154187 Glycogen [cytosol] + 0.000223 glutathionate(1-) [cytosol] + 0.209121 GTP(4-) [cytosol] + 70.0288 water [cytosol] + 0.000223 ferroheme o(2-) [cytosol] + 0.092056 L-histidine zwitterion [cytosol] + 0.282306 L-isoleucine zwitterion [cytosol] + 0.18569 potassium(1+) [cytosol] + 0.437778 L-leucine zwitterion [cytosol] + 3e-06 Lipoate (protein bound) [cytosol] + 0.333448 L-lysinium(1+) [cytosol] + 3.1e-05 malonyl-CoA(5-) [cytosol] + 0.149336 L-methionine [cytosol] + 0.008253 magnesium(2+) [cytosol] + 0.000223 (6R)-5,10-methylenetetrahydrofolate(2-) [cytosol] + 0.000658 manganese(2+) [cytosol] + 7e-06 molybdate [cytosol] + 7e-06 Molybdopterin cytosine dinucleotide [cytosol] + 7e-06 Molybdopterin guanine dinucleotide [cytosol] + 0.000223 menaquinol-8 [cytosol] + 0.001345 Two linked disacharide tripeptide murein units (uncrosslinked, middle of chain) [periplasm] + 0.000605 Two disacharide linked murein units, tripeptide crosslinked tetrapeptide (A2pm->D-ala) (middle of chain) [periplasm] + 0.005381 Two linked disacharide tetrapeptide murein units (uncrosslinked, middle of chain) [periplasm] + 0.005448 Two disacharide linked murein units, tetrapeptide corsslinked tetrapeptide (A2pm->D-ala) (middle of chain) [periplasm] + 0.000673 Three disacharide linked murein units (tetrapeptide crosslinked tetrapeptide (A2pm->D-ala) & tetrapeptide corsslinked tetrapeptide (A2pm->D-ala)) (middle of chain) [periplasm] + 0.001787 NAD(1-) [cytosol] + 4.5e-05 NADH(2-) [cytosol] + 0.000112 NADP(3-) [cytosol] + 0.000335 NADPH(4-) [cytosol] + 0.012379 ammonium [cytosol] + 0.000307 nickel(2+) [cytosol] + 0.044164 1,2-dihexadecanoyl-sn-glycero-3-phosphoethanolamine zwitterion [periplasm] + 0.03435 Phosphatidylethanolamine (dihexadec-9enoyl, n-C16:1) [periplasm] + 0.017704 Phosphatidylethanolamine (dioctadec-11-enoyl, n-C18:1) [periplasm] + 0.010599 Phosphatidylglycerol (dihexadecanoyl, n-C16:0) [periplasm] + 0.008244 Phosphatidylglycerol (dihexadec-9-enoyl, n-C16:1) [periplasm] + 0.004249 Phosphatidylglycerol (dioctadec-11-enoyl, n-C18:1) [periplasm] + 0.180021 L-phenylalanine zwitterion [cytosol] + 0.000223 ferroheme b(2-) [cytosol] + 0.214798 L-proline [cytosol] + 0.03327 1,4-butanediammonium [cytosol] + 0.000223 pyridoxal 5'-phosphate(2-) [cytosol] + 0.000223 ubiquinol-8 [cytosol] + 0.000223 riboflavin [cytosol] + 0.209684 L-serine [cytosol] + 0.000223 siroheme(8-) [cytosol] + 0.004126 sulfate [cytosol] + 0.006744 spermidine(3+) [cytosol] + 9.8e-05 succinyl-CoA(5-) [cytosol] + 0.000223 (6S)-5,6,7,8-tetrahydrofolate(2-) [cytosol] + 0.000223 thiamine(1+) diphosphate(3-) [cytosol] + 0.246506 L-threonine zwitterion [cytosol] + 0.055234 L-tryptophan zwitterion [cytosol] + 0.133993 L-tyrosine [cytosol] + 5.5e-05 ditrans,polycis-undecaprenyl diphosphate(3-) [cytosol] + 0.140101 UTP(4-) [cytosol] + 0.411184 L-valine zwitterion [cytosol] + 0.000324 zinc(2+) [cytosol] => 75.3772 ADP(3-) [cytosol] + 75.3772 hydron [cytosol] + 75.3732 hydrogenphosphate [cytosol] + 0.749831 diphosphate(3-) [cytosol]